Biosynthesis of siderophore group nonribosomal peptides in Lactococcus lactis subsp. lactis (strain CV56)
Subsystem of Path2Models BMID000000142706, a genome-scale metabolic model of Lactococcus lactis subsp. lactis (strain CV56). It holds 1 reaction and 1 gene.
The model assigns no subsystems; reactions are grouped by the KEGG pathway of their KEGG reaction, so a group may be only a fragment of its pathway. Arrows are two-way because the pipeline did not curate directions.

reaction | equation | compartment | EC | gene rule | PMID
chorismate hydroxymutase | chorismate(2-) <=> isochorismate(2-) | intracellular | 5.4.4.2, 5.4.99.6 | CVCAS_0694 | -